Oscillatoria-nigro-viridis (paromita98/RECONSTRUCTION-OF-GENOME-SCALE-METABOLIC-MODEL): guanosine nucleotides degradation III
Organism: an organism or community that the file does not name
26 reactions and 2 genes.

- H2O + AMP → Phosphate + Adenosine in the cytosol. Adenosine 5'-monophosphate phosphohydrolase (EC 3.1.3.5), encoded by NC_019729_1_4046329_4045526.
- Phosphate + Adenosine ⇌ Adenine + Ribose 1-phosphate in the cytosol. Adenosine:phosphate alpha-D-ribosyltransferase (EC 2.4.2.1), encoded by NC_019729_1_3518995_3519777.
- Phosphate + Deoxyadenosine ⇌ Adenine + deoxyribose-1-phosphate in the cytosol. Deoxyadenosine:orthophosphate ribosyltransferase (EC 2.4.2.1), encoded by NC_019729_1_3518995_3519777.
- Phosphate + Deoxyguanosine ⇌ Guanine + deoxyribose-1-phosphate in the cytosol. Deoxyguanosine:orthophosphate ribosyltransferase (EC 2.4.2.1), encoded by NC_019729_1_3518995_3519777.
- Phosphate + Guanosine ⇌ Ribose 1-phosphate + Guanine in the cytosol. guanosine:phosphate alpha-D-ribosyltransferase (EC 2.4.2.1), encoded by NC_019729_1_3518995_3519777.
- Phosphate + Inosine ⇌ Ribose 1-phosphate + HYXN in the cytosol. inosine:phosphate alpha-D-ribosyltransferase (EC 2.4.2.1), encoded by NC_019729_1_3518995_3519777.
- Phosphate + Deoxyinosine ⇌ HYXN + deoxyribose-1-phosphate in the cytosol. Deoxyinosine:orthophosphate ribosyltransferase (EC 2.4.2.1), encoded by NC_019729_1_3518995_3519777.
- Phosphate + Deoxyuridine ⇌ Uracil + deoxyribose-1-phosphate in the cytosol. deoxyuridine:orthophosphate 2-deoxy-D-ribosyltransferase (EC 2.4.2.1), encoded by NC_019729_1_3518995_3519777.
- Phosphate + Nebularine ⇌ Ribose 1-phosphate + Purine in the cytosol. purine-nucleoside:phosphate ribosyltransferase (EC 2.4.2.1), encoded by NC_019729_1_3518995_3519777.
- H2O + CMP → Phosphate + Cytidine in the cytosol. Cytidine-5'-monophosphate phosphohydrolase (EC 3.1.3.5), encoded by NC_019729_1_4046329_4045526.
- H2O + UMP → Phosphate + Uridine in the cytosol. Uridine 5'-monophosphate phosphohydrolase (EC 3.1.3.5), encoded by NC_019729_1_4046329_4045526.
- H2O + IMP → Phosphate + Inosine in the cytosol. Inosine 5'-monophosphate phosphohydrolase (EC 3.1.3.5), encoded by NC_019729_1_4046329_4045526.
- H2O + GMP → Phosphate + Guanosine in the cytosol. Guanosine 5'-monophosphate phosphohydrolase (EC 3.1.3.5), encoded by NC_019729_1_4046329_4045526.
- H2O + dTMP → Phosphate + Thymidine in the cytosol. Thymidylate 5'-phosphohydrolase (EC 3.1.3.5), encoded by NC_019729_1_4046329_4045526.
- H2O + dCMP → Phosphate + Deoxycytidine in the cytosol. 2'-Deoxycytidine 5'-monophosphate phosphohydrolase (EC 3.1.3.5), encoded by NC_019729_1_4046329_4045526.
- H2O + dGMP → Phosphate + Deoxyguanosine in the cytosol. 2'-Deoxyguanosine 5'-monophosphate phosphohydrolase (EC 3.1.3.5), encoded by NC_019729_1_4046329_4045526.
- H2O + dAMP → Phosphate + Deoxyadenosine in the cytosol. 2'-Deoxyadenosine 5'-monophosphate phosphohydrolase (EC 3.1.3.5), encoded by NC_019729_1_4046329_4045526.
- H2O + dUMP → Phosphate + Deoxyuridine in the cytosol. 2'-Deoxyuridine 5'-monophosphate phosphohydrolase (EC 3.1.3.5), encoded by NC_019729_1_4046329_4045526.
- H2O + Nicotinamide ribonucleotide → Phosphate + N-Ribosylnicotinamide in the cytosol. Nicotinamide ribonucleotide phosphohydrolase (EC 3.1.3.5), encoded by NC_019729_1_4046329_4045526.
- Phosphate + N-Ribosylnicotinamide → H+ + Ribose 1-phosphate + Nicotinamide in the cytosol. N-Ribosylnicotinamide:orthophosphate ribosyltransferase (EC 2.4.2.1), encoded by NC_019729_1_3518995_3519777.
- H2O + XMP → Phosphate + Xanthosine in the cytosol. Xanthosine 5'-phosphate phosphohydrolase (EC 3.1.3.5), encoded by NC_019729_1_4046329_4045526.
- Phosphate + Xanthosine → Ribose 1-phosphate + XAN in the cytosol. Xanthosine:orthophosphate ribosyltransferase (EC 2.4.2.1), encoded by NC_019729_1_3518995_3519777.
- H2O + Nicotinate ribonucleotide → Phosphate + Nicotinate D-ribonucleoside in the cytosol. Nicotinate D-ribonucleotide phosphohydrolase (EC 3.1.3.5), encoded by NC_019729_1_4046329_4045526.
- Phosphate + Nicotinate D-ribonucleoside → H+ + Ribose 1-phosphate + Niacin in the cytosol. Nicotinate D-ribonucleoside:orthophosphate ribosyltransferase (EC 2.4.2.1), encoded by NC_019729_1_3518995_3519777.
- H2O + 5'-Ribonucleotide → Phosphate + H+ + Ribonucleoside in the cytosol. 5'-ribonucleotide phosphohydrolase (EC 3.1.3.5), encoded by NC_019729_1_4046329_4045526.
- H2O + dIMP → Phosphate + Deoxyinosine in the cytosol. 5'-nucleotidase (dIMP) (EC 3.1.3.5), encoded by NC_019729_1_4046329_4045526.

Genes: NC_019729_1_4046329_4045526, NC_019729_1_3518995_3519777